RA6 (SystemsBioinformatics/pub-data): Fatty acid biosynthesis
Organism: Pseudomonas putida KT2440
40 reactions and 54 genes.

1. acetyl-CoA:carbon-dioxide ligase (ADP-forming), EC 6.4.1.2
   ATP + Acetyl-CoA + HCO3- <-> ADP + Orthophosphate + Malonyl-CoA  (system)
   Genes: PP_4067 or PP_0558 or PP_5347 or PP_1607 or PP_1996 or PP_0559

2. Malonyl-CoA:[acyl-carrier-protein] S-malonyltransferase, EC 2.3.1.39, 2.3.1.85, 2.3.1.86, 2.3.1.-
   Malonyl-CoA + Acyl-carrier protein <-> CoA + Malonyl-[acyl-carrier protein]  (system)
   Genes: PP_1913

3. Acyl-[acyl-carrier-protein]:malonyl-[acyl-carrier-protein] C-acyltransferase (decarboxylating), EC 2.3.1.41, 2.3.1.85, 2.3.1.86, 2.3.1.179
   Malonyl-[acyl-carrier protein] + Acetyl-[acyl-carrier protein] <-> CO2 + Acyl-carrier protein + Acetoacetyl-[acp]  (system)
   Genes: PP_1916 or PP_4175 or PP_3303 or PP_2780 or PP_2778

4. dodecanoyl-[acyl-carrier-protein] hydrolase, EC 3.1.2.14, 3.1.2.21
   H2O + Dodecanoyl-[acyl-carrier protein] <-> Acyl-carrier protein + Dodecanoic acid  (system)
   Genes: PP_3807

5. dodecanoyl-[acyl-carrier-protein]:malonyl-[acyl-carrier-protein] C-acyltransferase (decarboxylating), EC 2.3.1.41, 2.3.1.85, 2.3.1.86, 2.3.1.179
   Malonyl-[acyl-carrier protein] + Dodecanoyl-[acyl-carrier protein] <-> CO2 + Acyl-carrier protein + 3-Oxotetradecanoyl-[acp]  (system)
   Genes: PP_1916 or PP_4175 or PP_3303 or PP_2780 or PP_2778

6. butyryl-[acyl-carrier protein]:malonyl-[acyl-carrier-protein] C-acyltransferase (decarboxylating), EC 2.3.1.41, 2.3.1.85, 2.3.1.86, 2.3.1.179
   Malonyl-[acyl-carrier protein] + Butyryl-[acp] <-> CO2 + Acyl-carrier protein + 3-Oxohexanoyl-[acp]  (system)
   Genes: PP_1916 or PP_4175 or PP_3303 or PP_2780 or PP_2778

7. hexanoyl-[acyl-carrier protein]:malonyl-[acyl-carrier-protein] C-acyltransferase (decarboxylating), EC 2.3.1.41, 2.3.1.85, 2.3.1.86, 2.3.1.179
   Malonyl-[acyl-carrier protein] + Hexanoyl-[acp] <-> CO2 + Acyl-carrier protein + 3-Oxooctanoyl-[acp]  (system)
   Genes: PP_1916 or PP_4175 or PP_3303 or PP_2780 or PP_2778

8. Octanoyl-[acyl-carrier protein]:malonyl-[acyl-carrier-protein] C-acyltransferase (decarboxylating), EC 2.3.1.41, 2.3.1.85, 2.3.1.86, 2.3.1.179
   Malonyl-[acyl-carrier protein] + Octanoyl-[acp] <-> CO2 + Acyl-carrier protein + 3-Oxodecanoyl-[acp]  (system)
   Genes: PP_1916 or PP_4175 or PP_3303 or PP_2780 or PP_2778

9. Decanoyl-[acyl-carrier protein]:malonyl-[acyl-carrier-protein] C-acyltransferase (decarboxylating), EC 2.3.1.41, 2.3.1.85, 2.3.1.86, 2.3.1.179
   Malonyl-[acyl-carrier protein] + Decanoyl-[acp] <-> CO2 + Acyl-carrier protein + 3-Oxododecanoyl-[acp]  (system)
   Genes: PP_1916 or PP_4175 or PP_3303 or PP_2780 or PP_2778

10. Tetradecanoyl-[acyl-carrier protein]:malonyl-[acyl-carrier-protein] C-acyltransferase (decarboxylating), EC 2.3.1.41, 2.3.1.85, 2.3.1.86, 2.3.1.179
   Malonyl-[acyl-carrier protein] + Tetradecanoyl-[acp] <-> CO2 + Acyl-carrier protein + 3-Oxohexadecanoyl-[acp]  (system)
   Genes: PP_1916 or PP_4175 or PP_3303 or PP_2780 or PP_2778

11. octanoyl-[acyl-carrier protein] hydrolase, EC 3.1.2.21
   H2O + Octanoyl-[acp] <-> Acyl-carrier protein + Octanoic acid  (system)
   Genes: PP_3807

12. decanoyl-[acyl-carrier protein] hydrolase, EC 3.1.2.21
   H2O + Decanoyl-[acp] <-> Acyl-carrier protein + Decanoic acid  (system)
   Genes: PP_3807

13. (3R)-3-Hydroxypalmitoyl-[acyl-carrier-protein]:NADP+ oxidoreductase, EC 1.1.1.100, 2.3.1.85, 2.3.1.86, 2.3.1.-
   NADP+ + (3R)-3-Hydroxypalmitoyl-[acyl-carrier protein] <-> NADPH + H+ + 3-Oxohexadecanoyl-[acp]  (system)
   Genes: PP_1914 or PP_2783 or PP_1946 or PP_1953 or PP_1852 or PP_3926 or PP_3073 or PP_0581 or PP_2794 or PP_1817 or PP_2002 or PP_2784 or PP_2723 or PP_3547 or PP_1951 or PP_2503 or PP_2175 or PP_2214 or PP_1708 or PP_2540 or PP_1745 or PP_2711 or PP_2989 or PP_3972 or PP_1763 or PP_2881 or PP_1274 or PP_2737 or PP_0429

14. (3R)-3-Hydroxydodecanoyl-[acyl-carrier-protein]:NADP+ oxidoreductase, EC 1.1.1.100, 2.3.1.85, 2.3.1.86, 2.3.1.-
   NADP+ + (R)-3-Hydroxydodecanoyl-[acp] <-> NADPH + H+ + 3-Oxododecanoyl-[acp]  (system)
   Genes: PP_1914 or PP_2783 or PP_1946 or PP_1953 or PP_1852 or PP_3926 or PP_3073 or PP_0581 or PP_2794 or PP_1817 or PP_2002 or PP_2784 or PP_2723 or PP_3547 or PP_1951 or PP_2503 or PP_2175 or PP_2214 or PP_1708 or PP_2540 or PP_1745 or PP_2711 or PP_2989 or PP_3972 or PP_1763 or PP_2881 or PP_1274 or PP_2737 or PP_0429

15. (3R)-3-Hydroxydecanoyl-[acyl-carrier-protein]:NADP+ oxidoreductase, EC 1.1.1.100, 2.3.1.85, 2.3.1.86, 2.3.1.-
   NADP+ + (3R)-3-Hydroxydecanoyl-[acyl-carrier protein] <-> NADPH + 3-Oxodecanoyl-[acp]  (system)
   Genes: PP_1914 or PP_2783 or PP_1946 or PP_1953 or PP_1852 or PP_3926 or PP_3073 or PP_0581 or PP_2794 or PP_1817 or PP_2002 or PP_2784 or PP_2723 or PP_3547 or PP_1951 or PP_2503 or PP_2175 or PP_2214 or PP_1708 or PP_2540 or PP_1745 or PP_2711 or PP_2989 or PP_3972 or PP_1763 or PP_2881 or PP_1274 or PP_2737 or PP_0429

16. (3R)-3-Hydroxyoctanoyl-[acyl-carrier-protein]:NADP+ oxidoreductase, EC 1.1.1.100, 2.3.1.85, 2.3.1.86, 2.3.1.-
   NADP+ + (3R)-3-Hydroxyoctanoyl-[acyl-carrier protein] <-> NADPH + H+ + 3-Oxooctanoyl-[acp]  (system)
   Genes: PP_1914 or PP_2783 or PP_1946 or PP_1953 or PP_1852 or PP_3926 or PP_3073 or PP_0581 or PP_2794 or PP_1817 or PP_2002 or PP_2784 or PP_2723 or PP_3547 or PP_1951 or PP_2503 or PP_2175 or PP_2214 or PP_1708 or PP_2540 or PP_1745 or PP_2711 or PP_2989 or PP_3972 or PP_1763 or PP_2881 or PP_1274 or PP_2737 or PP_0429

17. (3R)-3-Hydroxyhexanoyl-[acyl-carrier-protein]:NADP+ oxidoreductase, EC 1.1.1.100, 2.3.1.85, 2.3.1.86, 2.3.1.-
   NADP+ + (R)-3-Hydroxyhexanoyl-[acp] <-> NADPH + H+ + 3-Oxohexanoyl-[acp]  (system)
   Genes: PP_1914 or PP_2783 or PP_1946 or PP_1953 or PP_1852 or PP_3926 or PP_3073 or PP_0581 or PP_2794 or PP_1817 or PP_2002 or PP_2784 or PP_2723 or PP_3547 or PP_1951 or PP_2503 or PP_2175 or PP_2214 or PP_1708 or PP_2540 or PP_1745 or PP_2711 or PP_2989 or PP_3972 or PP_1763 or PP_2881 or PP_1274 or PP_2737 or PP_0429

18. (3R)-3-Hydroxytetradecanoyl-[acyl-carrier-protein]:NADP+ oxidoreductase, EC 1.1.1.100, 2.3.1.85, 2.3.1.86, 2.3.1.-
   NADP+ + (3R)-3-Hydroxytetradecanoyl-[acyl-carrier protein] <-> NADPH + H+ + 3-Oxotetradecanoyl-[acp]  (system)
   Genes: PP_1914 or PP_2783 or PP_1946 or PP_1953 or PP_1852 or PP_3926 or PP_3073 or PP_0581 or PP_2794 or PP_1817 or PP_2002 or PP_2784 or PP_2723 or PP_3547 or PP_1951 or PP_2503 or PP_2175 or PP_2214 or PP_1708 or PP_2540 or PP_1745 or PP_2711 or PP_2989 or PP_3972 or PP_1763 or PP_2881 or PP_1274 or PP_2737 or PP_0429

19. (3R)-3-Hydroxybutanoyl-[acyl-carrier protein]:NADP+ oxidoreductase, EC 1.1.1.100, 2.3.1.85, 2.3.1.86, 2.3.1.-
   NADP+ + (3R)-3-Hydroxybutanoyl-[acyl-carrier protein] <-> NADPH + H+ + Acetoacetyl-[acp]  (system)
   Genes: PP_1914 or PP_2783 or PP_1946 or PP_1953 or PP_1852 or PP_3926 or PP_3073 or PP_0581 or PP_2794 or PP_1817 or PP_2002 or PP_2784 or PP_2723 or PP_3547 or PP_1951 or PP_2503 or PP_2175 or PP_2214 or PP_1708 or PP_2540 or PP_1745 or PP_2711 or PP_2989 or PP_3972 or PP_1763 or PP_2881 or PP_1274 or PP_2737 or PP_0429

20. acetyl-CoA:malonyl-[acyl-carrier protein] C-acetyltransferase (decarboxylating), EC 2.3.1.180
   Acetyl-CoA + Malonyl-[acyl-carrier protein] <-> CoA + CO2 + Acetoacetyl-[acp]  (system)
   Genes: PP_4379 or PP_4545

21. 3oxoacyl-acp synthase (c18:0), EC 2.3.1.41, 2.3.1.179, 2.3.1.199, 2.3.1.-
   Malonyl-[acyl-carrier protein] + Hexadecanoyl-[acp] -> CO2 + Acyl-carrier protein + 3-Oxostearoyl-[acp]  (system)
   Genes: PP_1916 or PP_4175 or PP_3303 or PP_2780 or PP_2778

22. 3oxoacyl-acp reductase (c18:0), EC 1.1.1.100, 2.3.1.-
   NADPH + H+ + 3-Oxostearoyl-[acp] <-> NADP+ + (R)-3-Hydroxyoctadecanoyl-[acp]  (system)
   Genes: PP_1914 or PP_2783 or PP_1946 or PP_1953 or PP_1852 or PP_3926 or PP_3073 or PP_0581 or PP_2794 or PP_1817 or PP_2002 or PP_2784 or PP_2723 or PP_3547 or PP_1951 or PP_2503 or PP_2175 or PP_2214 or PP_1708 or PP_2540 or PP_1745 or PP_2711 or PP_2989 or PP_3972 or PP_1763 or PP_2881 or PP_1274 or PP_2737 or PP_0429

23. 3hydroxyacyl-acp dehydratase (c18:0), EC 2.3.1.-, 4.2.1.-
   (R)-3-Hydroxyoctadecanoyl-[acp] <-> H2O + (2E)-Octadecenoyl-[acp]  (system)
   Genes: PP_1602

24. octadecanoyl-[acp]:NAD+ trans-2-oxidoreductase, EC 1.3.1.9, 1.3.1.-, 2.3.1.-
   NADH + H+ + (2E)-Octadecenoyl-[acp] <-> NAD+ + Octadecanoyl-[acyl-carrier protein]  (system)
   Genes: PP_0430

25. Palmitate:CoA ligase (AMP-forming), EC 6.2.1.3
   ATP + CoA + Hexadecanoic acid <-> Diphosphate + AMP + Palmitoyl-CoA  (system)
   Genes: PP_4243 or PP_2038 or PP_4549 or PP_4550 or PP_2709

26. (3R)-3-Hydroxybutanoyl-[acyl-carrier-protein] hydro-lyase, EC 2.3.1.85, 2.3.1.86, 2.3.1.-, 4.2.1.59
   (3R)-3-Hydroxybutanoyl-[acyl-carrier protein] <-> H2O + But-2-enoyl-[acyl-carrier protein]  (system)
   Genes: PP_4174 or PP_1602 or PP_1343

27. butyryl-[acp]:NAD+ trans-2-oxidoreductase, EC 1.3.1.9, 2.3.1.-
   NAD+ + Butyryl-[acp] <-> NADH + H+ + But-2-enoyl-[acyl-carrier protein]  (system)
   Genes: PP_4635 or PP_0430

28. (3R)-3-Hydroxybutanoyl-[acyl-carrier-protein] hydro-lyase, EC 2.3.1.85, 2.3.1.86, 2.3.1.-, 4.2.1.59
   (3R)-3-Hydroxydecanoyl-[acyl-carrier protein] <-> H2O + trans-Dec-2-enoyl-[acp]  (system)
   Genes: PP_4174 or PP_1602 or PP_1343

29. decanoyl-[acp]:NAD+ trans-2-oxidoreductase, EC 1.3.1.9, 2.3.1.-
   NAD+ + Decanoyl-[acp] <-> NADH + H+ + trans-Dec-2-enoyl-[acp]  (system)
   Genes: PP_4635 or PP_0430

30. decenoyl-[acyl-carrier-protein] Delta2-trans-Delta3-cis-isomerase, EC 5.3.3.14
   trans-Dec-2-enoyl-[acp] <-> cis-Dec-3-enoyl-[acp]  (system)
   Genes: PP_4174

31. (3R)-3-Hydroxybutanoyl-[acyl-carrier-protein] hydro-lyase;, EC 2.3.1.85, 2.3.1.86, 2.3.1.-, 4.2.1.59
   (3R)-3-Hydroxyoctanoyl-[acyl-carrier protein] <-> H2O + trans-Oct-2-enoyl-[acp]  (system)
   Genes: PP_4174 or PP_1602 or PP_1343

32. octanoyl-[acp]:NAD+ trans-2-oxidoreductase, EC 1.3.1.9, 2.3.1.-
   NAD+ + Octanoyl-[acp] <-> NADH + H+ + trans-Oct-2-enoyl-[acp]  (system)
   Genes: PP_4635 or PP_0430

33. (3R)-3-hydroxypalmitoyl-[acyl-carrier-protein] hydro-lyase, EC 2.3.1.85, 2.3.1.86, 2.3.1.-, 4.2.1.59
   (3R)-3-Hydroxypalmitoyl-[acyl-carrier protein] <-> H2O + trans-Hexadec-2-enoyl-[acp]  (system)
   Genes: PP_4174 or PP_1602 or PP_1343

34. hexadecanoyl-[acp]:NAD+ trans-2-oxidoreductase, EC 1.3.1.9, 2.3.1.-
   NAD+ + Hexadecanoyl-[acp] <-> NADH + H+ + trans-Hexadec-2-enoyl-[acp]  (system)
   Genes: PP_4635 or PP_0430

35. (3R)-3-Hydroxypalmitoyl-[acyl-carrier-protein] hydro-lyase, EC 2.3.1.85, 2.3.1.86, 2.3.1.-, 4.2.1.59
   (3R)-3-Hydroxytetradecanoyl-[acyl-carrier protein] <-> H2O + trans-Tetradec-2-enoyl-[acp]  (system)
   Genes: PP_4174 or PP_1602 or PP_1343

36. tetradecanoyl-[acp]:NAD+ trans-2-oxidoreductase, EC 1.3.1.9, 2.3.1.-
   NAD+ + Tetradecanoyl-[acp] <-> NADH + H+ + trans-Tetradec-2-enoyl-[acp]  (system)
   Genes: PP_4635 or PP_0430

37. dodecanoyl-[acp]:NAD+ trans-2-oxidoreductase, EC 1.3.1.9, 2.3.1.-
   NAD+ + Dodecanoyl-[acyl-carrier protein] <-> NADH + H+ + trans-Dodec-2-enoyl-[acp]  (system)
   Genes: PP_4635 or PP_0430

38. (3R)-3-Hydroxybutanoyl-[acyl-carrier-protein] hydro-lyase, EC 2.3.1.85, 2.3.1.86, 2.3.1.-, 4.2.1.59
   (R)-3-Hydroxydodecanoyl-[acp] <-> H2O + trans-Dodec-2-enoyl-[acp]  (system)
   Genes: PP_4174 or PP_1602 or PP_1343

39. (3R)-3-Hydroxybutanoyl-[acyl-carrier-protein] hydro-lyase, EC 2.3.1.85, 2.3.1.86, 2.3.1.-, 4.2.1.59
   (R)-3-Hydroxyhexanoyl-[acp] <-> H2O + trans-Hex-2-enoyl-[acp]  (system)
   Genes: PP_4174 or PP_1602 or PP_1343

40. hexanoyl-[acp]:NAD+ trans-2-oxidoreductase, EC 1.3.1.9, 2.3.1.-
   NAD+ + Hexanoyl-[acp] <-> NADH + H+ + trans-Hex-2-enoyl-[acp]  (system)
   Genes: PP_4635 or PP_0430